bigg_example (MGXlab/DNNGIOR): Methionine Metabolism
Organism: Helicobacter pylori UM084
11 reactions and 8 genes.
The model file names no subsystems; reactions are grouped by the subsystem or pathway that their identifiers have in BiGG, VMH, KEGG or MetaCyc, so a group may be only a fragment of its pathway.

- O Acetyl L homoserine + L-Cysteine <=> Acetate + L-Cystathionine + H+ in the cytosol. Metb1 (rev) (EC 2.5.1.48), encoded by fig_1355530_3_peg_1307_N203_03385.
- L-Cysteine + O-Succinyl-L-homoserine => L-Cystathionine + H+ + Succinate in the cytosol. O-succinylhomoserine lyase (L-cysteine) (EC 2.5.1.48), encoded by fig_1355530_3_peg_1307_N203_03385.
- Hydrogen sulfide + O-Succinyl-L-homoserine <=> H+ + L-Homocysteine + Succinate in the cytosol. O-succinylhomoserine lyase (H2S) (EC 2.5.1.-, 2.5.1.48), encoded by fig_1355530_3_peg_1307_N203_03385.
- S-Adenosyl-L-methionine + L-Homocysteine => S-Adenosyl-L-homocysteine + H+ + L-Methionine in the cytosol. Homocysteine S-methyltransferase (EC 2.1.1.10), encoded by fig_1355530_3_peg_1552_N203_04565.
- S-Adenosyl-L-homocysteine + H2O => Adenine + S-Ribosyl-L-homocysteine in the cytosol. S-adenosylhomocysteine nucleosidase (EC 3.2.2.9), encoded by fig_1355530_3_peg_1288_N203_03290.
- S-Ribosyl-L-homocysteine => 4,5-dihydroxy-2,3-pentanedione + L-Homocysteine in the cytosol. S-ribosylhomocysteine cleavage enzyme (EC 4.4.1.21), encoded by fig_1355530_3_peg_1306_N203_03380.
- S-Adenosyl-L-methionine + Cytosine <=> 5-Methylcytosine + S-Adenosyl-L-homocysteine + H+ in the cytosol. Cytosine 5 methyltransferase (EC 2.1.1.37), encoded by fig_1355530_3_peg_1078_N203_08465 or fig_1355530_3_peg_871_N203_07990.
- ATP + H2O + L-Methionine => S-Adenosyl-L-methionine + Phosphate + Diphosphate in the cytosol. Methionine adenosyltransferase (EC 2.5.1.6), encoded by fig_1355530_3_peg_83_N203_00390.
- Hydrogen peroxide + L-Methionine => H2O + L-Methionine Sulfoxide in the cytosol. Methionine oxidation (spontaneous), spontaneous (no gene).
- L-Methionine Sulfoxide + Reduced thioredoxin => H2O + L-Methionine + Oxidized thioredoxin in the cytosol. L-methionine-S-oxide reductase (EC 1.8.4.13, 1.8.4.14), encoded by fig_1355530_3_peg_1635.
- H2O + O-Succinyl-L-homoserine => 2-Oxobutanoate + H+ + Ammonium + Succinate in the cytosol. O succinylhomoserine lyase  elimination   reversible (EC 2.5.1.48, 4.2.99.9), encoded by fig_1355530_3_peg_1307_N203_03385.

Genes: fig_1355530_3_peg_1288_N203_03290, fig_1355530_3_peg_1078_N203_08465, fig_1355530_3_peg_871_N203_07990, fig_1355530_3_peg_1552_N203_04565, fig_1355530_3_peg_83_N203_00390, fig_1355530_3_peg_1307_N203_03385, fig_1355530_3_peg_1635, fig_1355530_3_peg_1306_N203_03380